698958.3 (emmamglass/bacterialvaginosis_interactions): Nicotinate and nicotinamide metabolism
Organism: Gardnerella pickettii 00703Bmash
11 reactions and 14 genes.
The model file names no subsystems; reactions are grouped by the subsystem or pathway that their identifiers have in BiGG, VMH, KEGG or MetaCyc, so a group may be only a fragment of its pathway.
Gene identifiers with a prefix, such as gvg:HMPREF0421_20594, appear to be sequence matches in KEGG and can belong to other species.

reaction | equation | compartment | EC | gene rule | PMID
Rxnbwi-19.X | ATP + NAD <=> NADP + ADP + H+ | cytosol | 2.7.1.23 | gvg:HMPREF0421_20594 | -
Atp:Nicotinamide-Nucleotide Adenylyltransferase, Nucleus | Nicotinamide ribonucleotide + ATP <=> NAD + PPi | cytosol | 2.7.7.1, 2.7.7.18 | mul:MUL_3692 or gvg:HMPREF0421_20862 | -
Nicotinamide-D-ribonucleotide amidohydrolase | H2O + Nicotinamide ribonucleotide <=> NH3 + Nicotinate ribonucleotide | cytosol | 3.5.1.42 | gvg:HMPREF0421_20869 | -
Atp:Nicotinamide-Nucleotide Adenylyltransferase, Nucleus | Nicotinate ribonucleotide + ATP => Deamido-NAD + PPi | cytosol | 2.7.7.1, 2.7.7.18 | mul:MUL_3692 or gvg:HMPREF0421_20862 | -
Nad(+) Synthase (Glutamine-Hydrolysing) | H2O + ATP + L-Glutamine + Deamido-NAD => NAD + PPi + AMP + L-Glutamate + 2 H+ | cytosol | 6.3.5.1 | gvh:HMPREF9231_0920 | -
Nicotinate Phosphoribosyltransferase | PPi + Nicotinate ribonucleotide <=> PRPP + Niacin | cytosol | 2.4.2.11 | aaxa:NCTC10138_01451 or gvh:HMPREF9231_0401 | -
Nicotinamidase | Nicotinamide + H2O <=> Niacin + NH3 | cytosol | 3.5.1.19, 3.5.1.4 | tep:TepRe1_1603 | -
Nicotinate D-ribonucleotide phosphohydrolase | H2O + Nicotinate ribonucleotide => Nicotinate D-ribonucleoside + Phosphate | cytosol | 3.1.3.5 | bih:BIP78_1623 | -
2,6-dihydroxypseudooxynicotinehydrolase | 2,6-Dihydroxypseudooxynicotine + H2O <=> 4-Methylaminobutyrate + 2,6-Dihydroxypyridine + H+ | cytosol | 3.7.1.-, 3.7.1.19 | nca:Noca_0613 | -
Nicotinamide ribonucleotide phosphohydrolase | H2O + Nicotinamide ribonucleotide <=> Phosphate + N-Ribosylnicotinamide | cytosol | 3.1.3.5 | bih:BIP78_1623 | -
N-ribosylnicotinamide ribohydrolase | N-Ribosylnicotinamide + H2O => beta-D-Ribofuranose + H+ + Nicotinamide | cytosol | 3.2.2.-, 3.2.2.1 | gvg:HMPREF0421_21146 or gva:HMPREF0424_0577 or gva:HMPREF0424_1044 or gvh:HMPREF9231_1032 | -

Genes: tep:TepRe1_1603, gvg:HMPREF0421_20594, gvg:HMPREF0421_21146, gva:HMPREF0424_0577, gva:HMPREF0424_1044, gvh:HMPREF9231_1032, mul:MUL_3692, gvg:HMPREF0421_20862, gvg:HMPREF0421_20869, gvh:HMPREF9231_0920, aaxa:NCTC10138_01451, gvh:HMPREF9231_0401, nca:Noca_0613, bih:BIP78_1623